Beta-alanine metabolism in Streptococcus mutans N29
Subsystem of AGORA2 Streptococcus mutans N29, a genome-scale metabolic model of Streptococcus mutans N29, version 2.01. It holds 5 reactions and 9 genes.

reaction | equation | compartment | EC | gene rule | PMID
ABUTD: Aminobutyraldehyde Dehydrogenase | 4-Aminobutanal + H2O + NAD+ -> 4-Aminobutanoate + 2 H+ + NADH | cytosol | 1.2.1.-, 1.2.1.19, 1.2.1.3 | SMU56_RS07750 or WP_002264294.1 | -
BACOAAL: beta-Alanyl-CoA cmmonia-lyase | beta-Alanyl-CoA <-> H+ + Ammonium + acryloyl-CoA(4-) | cytosol | - | SMU56_RS03960 or WP_002262512.1 | -
BAMHH: beta-Alanyl-N(pai)-methyl-L-histidine hydrolase | Anserine + H2O <-> 3-Methylhistidine + beta-alanine | cytosol | - | SMU56_RS02485 | -
CEBALAOR: N-(D-1-carboxyethyl)-beta-alanine:NAD+ oxidoreductase(beta-alanine-forming) | beta-Alanopine + H2O + NAD+ <-> beta-alanine + H+ + NADH + Pyruvate | cytosol | - | SMU56_RS07570 or I6L88_RS04590 [WP_002262814.1] | -
NABALAAH: N-Acetyl-beta-alanine amidohydrolase | H2O + N-Acetyl-beta-alanine <-> Acetate + beta-alanine | cytosol | - | SMU56_RS08990 or WP_019321454.1 | -

Genes: SMU56_RS07750, WP_002264294.1, SMU56_RS03960, WP_002262512.1, SMU56_RS02485, SMU56_RS07570, I6L88_RS04590, SMU56_RS08990, WP_019321454.1